Cysteine and methionine metabolism in Gardnerella vaginalis
Subsystem of 2702.467 (emmamglass/bacterialvaginosis_interactions), a genome-scale metabolic model of Gardnerella vaginalis. It holds 15 reactions and 16 genes.
The model file names no subsystems; reactions are grouped by the subsystem or pathway that their identifiers have in BiGG, VMH, KEGG or MetaCyc, so a group may be only a fragment of its pathway.
Identifiers like gvg:HMPREF0421_20527 are KEGG genes, often of other species, which seem to stand in for this genome's matching genes.

reaction | equation | compartment | EC | gene rule | PMID
rxn02228_c: 3-Mercaptolactate:NAD+ oxidoreductase | 3-Mercaptolactate + NAD <-> Mercaptopyruvate + NADH + H+ | cytosol | 1.1.1.27 | gvg:HMPREF0421_20527 | -
rxn34671_c: CGT | L-Glutamate + Mercaptopyruvate <-> 2-Oxoglutarate + L-Cysteine | cytosol | 2.6.1.1, 2.6.1.3 | gvg:HMPREF0421_20325 | -
rxn33740_c: L-Cysteate:2-oxoglutarate aminotransferase | L-Cysteate + 2-Oxoglutarate <-> 3-Sulfopyruvate + L-Glutamate | cytosol | 2.6.1.1 | gvg:HMPREF0421_20325 | -
rxn33295_c: 3-Sulfino-L-Alanine:2-Oxoglutarate Aminotransferase | 3-Sulfinoalanine + 2-Oxoglutarate <-> 3-Sulfinopyruvate + L-Glutamate | cytosol | 2.6.1.1 | gvg:HMPREF0421_20325 | -
rxn30734_c: 5'-methylthioadenosine nucleosidase | H2O + 5-Methylthioadenosine <-> 5-Methylthio-D-ribose + Adenine | cytosol | 3.2.2.16, 3.2.2.9 | gvh:HMPREF9231_1204 or gvg:HMPREF0421_20379 | -
rxn00143_c: S-Adenosyl-L-homocysteine homocysteinylribohydrolase | H2O + S-Adenosyl-homocysteine <-> S-Ribosylhomocysteine + Adenine | cytosol | 3.2.2.9 | gvh:HMPREF9231_1204 or gvg:HMPREF0421_20379 | -
rxn14169_c: S-(5-deoxy-D-ribos-5-yl)-L-homocysteine homocysteine-lyase[(4S)-4,5-dihydroxypentan-2,3-dione-forming] | S-Ribosylhomocysteine -> N-(3-Oxododecanoyl)homoserine lactone + Homocysteine | cytosol | 4.4.1.21 | gvg:HMPREF0421_20913 | -
rxn33400_c: ADENOSYLHOMOCYSTEINASE-RXN | H2O + S-Adenosyl-homocysteine <-> Homocysteine + Adenosine | cytosol | 3.3.1.1 | gvg:HMPREF0421_20382 | -
rxn35284_c: 5-Methyltetrahydropteroyltriglutamate---Homocysteine S-Methyltransferase | 5-Methyltetrahydropteroyltri-L-glutamate + Homocysteine -> Tetrahydropteroyltri-L-glutamate + L-Methionine | cytosol | 2.1.1.14 | gvh:HMPREF9231_0819 | -
rxn28979_c: Methionine Adenosyltransferase | L-Methionine + H2O + ATP -> Phosphate + PPi + S-Adenosyl-L-methionine + H+ | cytosol | 2.5.1.6 | gvg:HMPREF0421_20762 or gvh:HMPREF9231_0802 | -
rxn35283_c: DNA (cytosine-5-)-methyltransferase | S-Adenosyl-L-methionine + DNA cytosine <-> S-Adenosyl-homocysteine + DNA 5-methylcytosine + H+ | cytosol | 2.1.1.37 | ckl:CKL_2671 or plh:VT85_23895 | -
rxn00956_c: Glutathione:homocystine oxidoreductase | Homocystine + 2 GSH <-> Oxidized glutathione + 2 Homocysteine | cytosol | 1.8.4.1 | - | -
rxn27109_c: Serine Acetyltransferase | Acetyl-CoA + L-Serine <-> CoA + O-Acetyl-L-serine | cytosol | 2.3.1.30 | gvh:HMPREF9231_0552 or mpl:Mpal_1220 | -
rxn32343_c: Cysteine Synthase | H2S + O-Acetyl-L-serine -> Acetate + L-Cysteine | cytosol | 2.5.1.47, 2.5.1.65 | gva:HMPREF0424_0549 or pfla:Pflav_073950 | -
rxn00426_c: L-Serine hydro-lyase (deaminating) | L-Serine <-> Dehydroalanine + H2O | cytosol | 4.3.1.17 | gvg:HMPREF0421_20456 | -